Amino sugar and nucleotide sugar metabolism - Geobacter sp. M18
KEGG pathway geb00520
Organism: Geobacter sp. M18 (Prokaryotes > Bacteria > Thermodesulfobacteriota > Geobacter)
Derived from the reference map by orthology, which does not show that the pathway is active here.
Class: Metabolism > Glycan biosynthesis and metabolism

UDP-MurNAc biosynthesis, Fru-6P => UDP-MurNAc (module M00995, complete in this genome):
1. D-Fructose 6-phosphate => D-Glucosamine 6-phosphate. L-Glutamine + D-Fructose 6-phosphate <=> L-Glutamate + D-Glucosamine 6-phosphate (R00768, EC 2.6.1.16). Catalysed by glutamine---fructose-6-phosphate transaminase (isomerizing): GM18_0205.
2. D-Glucosamine 6-phosphate <=> alpha-D-Glucosamine 1-phosphate. alpha-D-Glucosamine 1-phosphate <=> D-Glucosamine 6-phosphate (R02060, EC 5.4.2.10). Catalysed by phosphoglucosamine mutase: GM18_2514.
3. alpha-D-Glucosamine 1-phosphate => N-Acetyl-alpha-D-glucosamine 1-phosphate. Acetyl-CoA + alpha-D-Glucosamine 1-phosphate <=> CoA + N-Acetyl-alpha-D-glucosamine 1-phosphate (R05332, EC 2.3.1.157). Catalysed by bifunctional UDP-N-acetylglucosamine pyrophosphorylase / glucosamine-1-phosphate N-acetyltransferase: GM18_0204.
4. N-Acetyl-alpha-D-glucosamine 1-phosphate => UDP-N-acetyl-alpha-D-glucosamine. UTP + N-Acetyl-alpha-D-glucosamine 1-phosphate <=> Diphosphate + UDP-N-acetyl-alpha-D-glucosamine (R00416, EC 2.7.7.23). Catalysed by bifunctional UDP-N-acetylglucosamine pyrophosphorylase / glucosamine-1-phosphate N-acetyltransferase: GM18_0204.
5. UDP-N-acetyl-alpha-D-glucosamine => UDP-N-acetyl-3-(1-carboxyvinyl)-D-glucosamine. Phosphoenolpyruvate + UDP-N-acetyl-alpha-D-glucosamine <=> UDP-N-acetyl-3-(1-carboxyvinyl)-D-glucosamine + Orthophosphate (R00660, EC 2.5.1.7). Catalysed by UDP-N-acetylglucosamine 1-carboxyvinyltransferase: GM18_4155.
6. UDP-N-acetyl-3-(1-carboxyvinyl)-D-glucosamine => UDP-N-acetylmuramate. UDP-N-acetylmuramate + NAD+ <=> UDP-N-acetyl-3-(1-carboxyvinyl)-D-glucosamine + NADH + H+ (R03191, EC 1.3.1.98). Catalysed by UDP-N-acetylmuramate dehydrogenase: GM18_3185, GM18_3885. Alternatively: UDP-N-acetylmuramate + NADP+ <=> UDP-N-acetyl-3-(1-carboxyvinyl)-D-glucosamine + NADPH + H+ (R03192, EC 1.3.1.98). Catalysed by UDP-N-acetylmuramate dehydrogenase: GM18_3185, GM18_3885.

GDP-D-Rha4N biosynthesis, Fru-6P => GDP-D-Rha4N (module M01006, complete in this genome):
1. D-Fructose 6-phosphate <=> D-Mannose 6-phosphate. D-Mannose 6-phosphate <=> D-Fructose 6-phosphate (R00772, EC 5.3.1.8). Catalysed by mannose-6-phosphate isomerase: GM18_3422.
2. D-Mannose 6-phosphate <=> D-Mannose 1-phosphate (R01818, EC 5.4.2.8). Catalysed by mannose-1-phosphate guanylyltransferase / phosphomannomutase: GM18_0697.
3. D-Mannose 1-phosphate <=> GDP-mannose. GTP + D-Mannose 1-phosphate <=> Diphosphate + GDP-mannose (R00885, EC 2.7.7.13). Catalysed by mannose-1-phosphate guanylyltransferase: GM18_3421; mannose-1-phosphate guanylyltransferase / phosphomannomutase: GM18_0697.
4. GDP-mannose => GDP-4-dehydro-6-deoxy-D-mannose. GDP-mannose <=> GDP-4-dehydro-6-deoxy-D-mannose + H2O (R00888, EC 4.2.1.47). Catalysed by GDPmannose 4,6-dehydratase: GM18_0754.
5. GDP-4-dehydro-6-deoxy-D-mannose => GDP-4-amino-4,6-dideoxy-alpha-D-mannose. GDP-4-amino-4,6-dideoxy-alpha-D-mannose + 2-Oxoglutarate <=> GDP-4-dehydro-6-deoxy-D-mannose + L-Glutamate (R10460, EC 2.6.1.102). Catalysed by perosamine synthetase: GM18_0659, GM18_1644.

UDP-GlcA/GalA biosynthesis, UDP-Glc => UDP-GlcA => UDP-GalA (module M00999, complete in this genome):
1. UDP-glucose => UDP-glucuronate. UDP-glucose + H2O + 2 NAD+ <=> UDP-glucuronate + 2 NADH + 2 H+ (R00286, EC 1.1.1.22). Catalysed by UDPglucose 6-dehydrogenase: GM18_1942.
2. UDP-glucuronate <=> UDP-D-galacturonate (R01385, EC 5.1.3.6). Catalysed by UDP-glucuronate 4-epimerase: GM18_0750.

UDP-Glc biosynthesis, Glc => UDP-Glc (module M00549, partly present):
1. alpha-D-Glucose => alpha-D-Glucose 6-phosphate. ATP + alpha-D-Glucose <=> ADP + alpha-D-Glucose 6-phosphate (R01786, EC 2.7.1.2). Catalysed by glucokinase: GM18_2199; glucokinase: GM18_1183.
2. alpha-D-Glucose 6-phosphate <=> D-Glucose 1-phosphate. Reaction R00959. No gene is listed for this step.
3. D-Glucose 1-phosphate <=> UDP-glucose. UTP + D-Glucose 1-phosphate <=> Diphosphate + UDP-glucose (R00289, EC 2.7.7.9). Catalysed by UTP--glucose-1-phosphate uridylyltransferase: GM18_1333.

Further reactions:
* UDP-glucuronate => UDP-D-xylose. UDP-glucuronate <=> UDP-D-xylose + CO2 (R01384, EC 4.1.1.35). Catalysed by UDP-glucuronate decarboxylase: GM18_1943.
* UDP-glucose <=> UDP-alpha-D-galactose (R00291, EC 5.1.3.2). Catalysed by UDP-glucose 4-epimerase: GM18_1436, GM18_3257, GM18_4171.
* UDP-N-acetyl-alpha-D-glucosamine <=> UDP-N-acetyl-D-galactosamine (R00418, EC 5.1.3.7). Catalysed by UDP-N-acetylglucosamine/UDP-N-acetyl-alpha-D-glucosaminouronate 4-epimerase: GM18_1432.
* UDP-N-acetyl-alpha-D-glucosamine <=> UDP-N-acetyl-D-mannosamine (R00420, EC 5.1.3.14). Catalysed by UDP-N-acetylglucosamine 2-epimerase (non-hydrolysing): GM18_1595, GM18_1791.
* alpha-D-Glucose 6-phosphate <=> beta-D-Fructose 6-phosphate (R02740, EC 5.3.1.9). Catalysed by glucose-6-phosphate isomerase: GM18_0683.
* alpha-D-Glucose 6-phosphate <=> D-Fructose 6-phosphate (R13199, EC 5.3.1.9). Catalysed by glucose-6-phosphate isomerase: GM18_0683.
* D-Glucose 1-phosphate <=> ADP-glucose. ATP + D-Glucose 1-phosphate <=> Diphosphate + ADP-glucose (R00948, EC 2.7.7.27). Catalysed by glucose-1-phosphate adenylyltransferase: GM18_0804.
* D-Mannose => D-Mannose 6-phosphate. Protein N(pi)-phospho-L-histidine + D-Mannose <=> Protein histidine + D-Mannose 6-phosphate (R02630, EC 2.7.1.191). Catalysed by mannose PTS system EIIA component: GM18_0763.
* GDP-L-fucose <=> GDP-4-dehydro-6-deoxy-D-mannose. GDP-L-fucose + NADP+ <=> GDP-4-dehydro-6-deoxy-D-mannose + NADPH + H+ (R05692, EC 1.1.1.271). Catalysed by GDP-L-fucose synthase: GM18_0755.
* D-Fructose => D-Fructose 6-phosphate. ATP + D-Fructose <=> ADP + D-Fructose 6-phosphate (R00760, EC 2.7.1.4). Catalysed by fructokinase: GM18_0448.

Other genes on the map:
* GM18_1596: nucleotide sugar dehydrogenase [K02472; EC 1.1.1.336]
* GM18_1433: oxidoreductase domain protein [K13016; EC 1.1.1.335]
* GM18_1435: DegT/DnrJ/EryC1/StrS aminotransferase [K13017; EC 2.6.1.98]
* GM18_1434: transferase hexapeptide repeat containing protein [K13018; EC 2.3.1.201]
* GM18_1428: nucleotide sugar dehydrogenase [K02474; EC 1.1.1.136, 1.1.1.-]
* GM18_1431: nucleotide sugar dehydrogenase [K02474; EC 1.1.1.136, 1.1.1.-]
* GM18_1618: nucleotide sugar dehydrogenase [K02474; EC 1.1.1.136, 1.1.1.-]
* GM18_0744: UDP-N-acetylglucosamine 4,6-dehydratase [K15894; EC 4.2.1.115]
* GM18_0651: pseudaminic acid biosynthesis-associated protein PseG [K15897; EC 3.6.1.57]
* GM18_0746: pseudaminic acid CMP-transferase [K15899; EC 2.7.7.81]

Modules complete in this genome:
* UDP-GlcNAc biosynthesis, prokaryotes, Fru-6P => UDP-GlcNAc (M00909)
* UDP-MurNAc biosynthesis, Fru-6P => UDP-MurNAc (M00995)
* UDP-GlcA/GalA biosynthesis, UDP-Glc => UDP-GlcA => UDP-GalA (M00999)
* GDP-D-Rha4N biosynthesis, Fru-6P => GDP-D-Rha4N (M01006)
* GDP-Man biosynthesis, Fru-6P => GDP-Man (M01000)
